SRR9220657.asm1 (Gibbons-Lab/2021_microbiome_course_data): PHAs Metabolism
Organism: an organism or community that the file does not name
73 reactions and 3 genes.
The model file names no subsystems; reactions are grouped by the subsystem or pathway that their identifiers have in BiGG, VMH, KEGG or MetaCyc, so a group may be only a fragment of its pathway.

1. 3 Hydroxyacyl ACPCoA Transacylase (3HAACOAT80)
   (R)-3-Hydroxyoctanoyl-[acyl-carrier protein] + Coenzyme A <=> Acyl carrier protein + (R)-Hydroxyoctanoyl-CoA  (cytosol)

2. R hydroxy acyl CoA thioesterase  C80 (RHACOAE80)
   (R)-Hydroxyoctanoyl-CoA + H2O => 3 hydroxyoctanoic acid + Coenzyme A + H+  (cytosol)
   Genes: k141_56_41

3. R 3 Hydroxyacid Acyl CoA Synthetase  C80 (ACSPHAC80)
   3 hydroxyoctanoic acid + ATP + Coenzyme A => (R)-Hydroxyoctanoyl-CoA + AMP + Diphosphate  (cytosol)
   Genes: k141_183_193

4. 3R  3 Hydroxyacyl CoANADP oxidoreductase (RHACOAR80), EC 1.1.1.36
   3-Oxooctanoyl-CoA + H+ + Nicotinamide adenine dinucleotide phosphate - reduced <=> (R)-Hydroxyoctanoyl-CoA + Nicotinamide adenine dinucleotide phosphate  (cytosol)
   Genes: k141_108_3

5. R 3 Hydroxyacid Acyl CoA Synthetase  C40 (ACSPHAC40)
   ATP + (R)-3-Hydroxybutanoate + Coenzyme A => (R)-3-Hydroxybutyryl-CoA + AMP + Diphosphate  (cytosol)
   Genes: k141_183_193

6. 3 Hydroxy 4 Acetylthiobutanoyl CoA Hydrolase (HATBH)
   3 Hydroxy 4 acetylthiobutanyl CoA + H2O => 3 Hydroxy 4 acetylthiobutanoic acid + Coenzyme A + H+  (cytosol)
   Genes: k141_56_41

7. 3R  3 Hydroxyacyl CoANADP oxidoreductase (RHACOAR100), EC 1.1.1.36
   3-Oxodecanoyl-CoA + H+ + Nicotinamide adenine dinucleotide phosphate - reduced <=> (R)-Hydroxydecanoyl-CoA + Nicotinamide adenine dinucleotide phosphate  (cytosol)
   Genes: k141_108_3

8. R hydroxy acyl CoA thioesterase  C100 (RHACOAE100)
   (R)-Hydroxydecanoyl-CoA + H2O => 3 hydroxydecanoic acid + Coenzyme A + H+  (cytosol)
   Genes: k141_56_41

9. R 3 Hydroxyacid Acyl CoA Synthetase  C100 (ACSPHAC100)
   3 hydroxydecanoic acid + ATP + Coenzyme A => (R)-Hydroxydecanoyl-CoA + AMP + Diphosphate  (cytosol)
   Genes: k141_183_193

10. 3R  3 Hydroxyacyl CoANADP oxidoreductase (RHACOAR101)
   3 oxo 4Z decenoyl CoA + H+ + Nicotinamide adenine dinucleotide phosphate - reduced <=> 3 Hydroxy 4Z decenoyl CoA + Nicotinamide adenine dinucleotide phosphate  (cytosol)
   Genes: k141_108_3

11. 3 hydroxyacyl Coa dehydratase   R  3 hydroxy  4Z  decenyl CoA (RECOAH26)
   3 Hydroxy 4Z decenoyl CoA <=> 2 trans 4 cis decadienoyl CoA + H2O  (cytosol)

12. R hydroxy phenyl acyl CoA thioesterase  C101 (RHACOAEP101)
   3 Hydroxy 4Z decenoyl CoA + H2O => 3 Hydroxy 4Z decenic acid + Coenzyme A + H+  (cytosol)
   Genes: k141_56_41

13. R 3 Hydroxyacid Acyl CoA Synthetase  C101 (ACSPHAC101)
   3 Hydroxy 4Z decenic acid + ATP + Coenzyme A => 3 Hydroxy 4Z decenoyl CoA + AMP + Diphosphate  (cytosol)
   Genes: k141_183_193

14. R  Hydroxyacyl CoANADP oxidoreductase (RHACOAR120)
   3-Oxododecanoyl-CoA + H+ + Nicotinamide adenine dinucleotide phosphate - reduced <=> (R)-3-Hydroxydodecanoyl-CoA + Nicotinamide adenine dinucleotide phosphate  (cytosol)
   Genes: k141_108_3

15. R hydroxy acyl CoA thioesterase  C120 (RHACOAE120)
   (R)-3-Hydroxydodecanoyl-CoA + H2O => 3 Hydroxydodecanoic acid + Coenzyme A + H+  (cytosol)
   Genes: k141_56_41

16. R 3 Hydroxyacid Acyl CoA Synthetase  C120 (ACSPHAC120)
   3 Hydroxydodecanoic acid + ATP + Coenzyme A => (R)-3-Hydroxydodecanoyl-CoA + AMP + Diphosphate  (cytosol)
   Genes: k141_183_193

17. R  Hydroxyacyl CoANADP oxidoreductase (RHACOAR121d5)
   3 oxo 5Z dodedecenyl CoA + H+ + Nicotinamide adenine dinucleotide phosphate - reduced <=> (R)-Hydroxydodecanoyl-5-en-CoA + Nicotinamide adenine dinucleotide phosphate  (cytosol)
   Genes: k141_108_3

18. R hydroxy acyl CoA thioesterase  C121 (RHACOAE121)
   (R)-Hydroxydodecanoyl-5-en-CoA + H2O => 3 Hydroxydodecanoic 5 en acid + Coenzyme A + H+  (cytosol)
   Genes: k141_56_41

19. R 3 Hydroxyacid Acyl CoA Synthetase  C121 (ACSPHAC121)
   3 Hydroxydodecanoic 5 en acid + ATP + Coenzyme A => (R)-Hydroxydodecanoyl-5-en-CoA + AMP + Diphosphate  (cytosol)
   Genes: k141_183_193

20. R  Hydroxyacyl CoANADP oxidoreductase (RHACOAR121d6)
   3 oxo 6Z dodedecenyl CoA + H+ + Nicotinamide adenine dinucleotide phosphate - reduced <=> 3 hydroxy 6Z dodedecenyl CoA + Nicotinamide adenine dinucleotide phosphate  (cytosol)
   Genes: k141_108_3

21. R hydroxy acyl CoA thioesterase  C121d6 (RHACOAE121d6)
   3 hydroxy 6Z dodedecenyl CoA + H2O => 3 Hydroxydodecanoic 6 en acid + Coenzyme A + H+  (cytosol)
   Genes: k141_56_41

22. R 3 Hydroxyacid Acyl CoA Synthetase  C121d6 (ACSPHAC121d6)
   3 Hydroxydodecanoic 6 en acid + ATP + Coenzyme A => 3 hydroxy 6Z dodedecenyl CoA + AMP + Diphosphate  (cytosol)
   Genes: k141_183_193

23. 3R  3 Hydroxyacyl CoANADP oxidoreductase (RHACOAR140), EC 1.1.1.36
   3-Oxotetradecanoyl-CoA + H+ + Nicotinamide adenine dinucleotide phosphate - reduced <=> (R)-3-hydroxytetradecanoyl-coa + Nicotinamide adenine dinucleotide phosphate  (cytosol)
   Genes: k141_108_3

24. R hydroxy acyl CoA thioesterase  C140 (RHACOAE140)
   (R)-3-hydroxytetradecanoyl-coa + H2O => 3 Hydroxytetradecanoic acid + Coenzyme A + H+  (cytosol)
   Genes: k141_56_41

25. R 3 Hydroxyacid Acyl CoA Synthetase  C140 (ACSPHAC140)
   3 Hydroxytetradecanoic acid + ATP + Coenzyme A => (R)-3-hydroxytetradecanoyl-coa + AMP + Diphosphate  (cytosol)
   Genes: k141_183_193

26. R  Hydroxyacyl CoANADP oxidoreductase (RHACOAR141d5)
   3 oxo 5Z tetradecenyl CoA + H+ + Nicotinamide adenine dinucleotide phosphate - reduced <=> 3 hydroxy 5Z tetradecenyl CoA + Nicotinamide adenine dinucleotide phosphate  (cytosol)
   Genes: k141_108_3

27. R hydroxy acyl CoA thioesterase  C141 (RHACOAE141d5)
   3 hydroxy 5Z tetradecenyl CoA + H2O => 3 hydroxy 5Z tetradecenic acid + Coenzyme A + H+  (cytosol)
   Genes: k141_56_41

28. R 3 Hydroxyacid Acyl CoA Synthetase  C141 (ACSPHAC141d5)
   3 hydroxy 5Z tetradecenic acid + ATP + Coenzyme A => 3 hydroxy 5Z tetradecenyl CoA + AMP + Diphosphate  (cytosol)
   Genes: k141_183_193

29. R  Hydroxyacyl CoANADP oxidoreductase (RHACOAR141d7)
   3 oxo 7Z tetradecenyl CoA + H+ + Nicotinamide adenine dinucleotide phosphate - reduced <=> (R)-3-hydroxy-cis-myristol-7-eoyl-CoA + Nicotinamide adenine dinucleotide phosphate  (cytosol)
   Genes: k141_108_3

30. R hydroxy acyl CoA thioesterase  C141 (RHACOAE141)
   (R)-3-hydroxy-cis-myristol-7-eoyl-CoA + H2O => 3 hydroxy cis myristol 7 en + Coenzyme A + H+  (cytosol)
   Genes: k141_56_41

31. R 3 Hydroxyacid Acyl CoA Synthetase  C141 (ACSPHAC141)
   3 hydroxy cis myristol 7 en + ATP + Coenzyme A => (R)-3-hydroxy-cis-myristol-7-eoyl-CoA + AMP + Diphosphate  (cytosol)
   Genes: k141_183_193

32. R  Hydroxyacyl CoANADP oxidoreductase (RHACOAR142)
   3 oxo 5Z 8Z tetradec dienyl CoA + H+ + Nicotinamide adenine dinucleotide phosphate - reduced <=> 3 hydroxy 5Z 8Z tetradecedienyl CoA + Nicotinamide adenine dinucleotide phosphate  (cytosol)
   Genes: k141_108_3

33. R hydroxy acyl CoA thioesterase  C142 (RHACOAE142)
   3 hydroxy 5Z 8Z tetradecedienyl CoA + H2O => 3 hydroxy 5Z 8Z tetradecedienic acid + Coenzyme A + H+  (cytosol)
   Genes: k141_56_41

34. R 3 Hydroxyacid Acyl CoA Synthetase  C142 (ACSPHAC142)
   3 hydroxy 5Z 8Z tetradecedienic acid + ATP + Coenzyme A => 3 hydroxy 5Z 8Z tetradecedienyl CoA + AMP + Diphosphate  (cytosol)
   Genes: k141_183_193

35. 3R  3 Hydroxyacyl CoANADP oxidoreductase (RHACOAR60), EC 1.1.1.36
   3-Oxohexanoyl-CoA + H+ + Nicotinamide adenine dinucleotide phosphate - reduced <=> (R)-Hydroxyhexanoyl-CoA + Nicotinamide adenine dinucleotide phosphate  (cytosol)
   Genes: k141_108_3

36. R hydroxy acyl CoA thioesterase  C60 (RHACOAE60)
   (R)-Hydroxyhexanoyl-CoA + H2O => 3 hydroxyhexanoic acid + Coenzyme A + H+  (cytosol)
   Genes: k141_56_41

37. R 3 Hydroxyacid Acyl CoA Synthetase  C60 (ACSPHAC60)
   3 hydroxyhexanoic acid + ATP + Coenzyme A => (R)-Hydroxyhexanoyl-CoA + AMP + Diphosphate  (cytosol)
   Genes: k141_183_193

38. 3R  3 Hydroxyacyl CoANADP oxidoreductase (RHACOAR70)
   3 oxoheptanoyl CoA + H+ + Nicotinamide adenine dinucleotide phosphate - reduced <=> 3 Hydroxyheptanoyl CoA + Nicotinamide adenine dinucleotide phosphate  (cytosol)
   Genes: k141_108_3

39. R hydroxy acyl CoA thioesterase  C70 (RHACOAE70)
   3 Hydroxyheptanoyl CoA + H2O => 3 hydroxyheptanoic acid + Coenzyme A + H+  (cytosol)
   Genes: k141_56_41

40. R 3 Hydroxyacid Acyl CoA Synthetase  C70 (ACSPHAC70)
   3 hydroxyheptanoic acid + ATP + Coenzyme A => 3 Hydroxyheptanoyl CoA + AMP + Diphosphate  (cytosol)
   Genes: k141_183_193

41. 3R  3 Hydroxyacyl CoANADP oxidoreductase (RHACOAR90)
   3 Oxononanoyl CoA + H+ + Nicotinamide adenine dinucleotide phosphate - reduced <=> 3 Hydroxynonanoyl CoA + Nicotinamide adenine dinucleotide phosphate  (cytosol)
   Genes: k141_108_3

42. R hydroxy acyl CoA thioesterase  C90 (RHACOAE90)
   3 Hydroxynonanoyl CoA + H2O => 3 hydroxynonanoic acid + Coenzyme A + H+  (cytosol)
   Genes: k141_56_41

43. R 3 Hydroxyacid Acyl CoA Synthetase  C90 (ACSPHAC90)
   3 hydroxynonanoic acid + ATP + Coenzyme A => 3 Hydroxynonanoyl CoA + AMP + Diphosphate  (cytosol)
   Genes: k141_183_193

44. R  Hydroxyacyl CoANADP oxidoreductase (RHACOARP100)
   3 Oxophenyldecanoyl CoA + H+ + Nicotinamide adenine dinucleotide phosphate - reduced <=> 3 Hydroxyphenyldecanoyl CoA + Nicotinamide adenine dinucleotide phosphate  (cytosol)
   Genes: k141_108_3

45. R hydroxy phenyl acyl CoA thioesterase  Phenyl C100 (RHACOAEP100)
   3 Hydroxyphenyldecanoyl CoA + H2O => 3 Hydroxy 10 phenyldecanoic acid + Coenzyme A + H+  (cytosol)
   Genes: k141_56_41

46. R 3 Hydroxyacid Acyl CoA Synthetase  Phenyl C100 (ACSPHACP100)
   3 Hydroxy 10 phenyldecanoic acid + ATP + Coenzyme A => 3 Hydroxyphenyldecanoyl CoA + AMP + Diphosphate  (cytosol)
   Genes: k141_183_193

47. R  Hydroxyacyl CoANADP oxidoreductase (RHACOARP40)
   3 Oxophenylbutanoyl CoA + H+ + Nicotinamide adenine dinucleotide phosphate - reduced <=> 3 Hydroxyphenylbutanoyl CoA + Nicotinamide adenine dinucleotide phosphate  (cytosol)
   Genes: k141_108_3

48. R hydroxy phenyl acyl CoA thioesterase  Phenyl C40 (RHACOAEP40)
   3 Hydroxyphenylbutanoyl CoA + H2O => 3 Hydroxyphenylbutanoic acid + Coenzyme A + H+  (cytosol)
   Genes: k141_56_41

49. R 3 Hydroxyacid Acyl CoA Synthetase  Phenyl C40 (ACSPHACP40)
   3 Hydroxyphenylbutanoic acid + ATP + Coenzyme A => 3 Hydroxyphenylbutanoyl CoA + AMP + Diphosphate  (cytosol)
   Genes: k141_183_193

50. R  Hydroxyacyl CoANADP oxidoreductase (RHACOARP50)
   3 Oxophenylpentanoyl CoA + H+ + Nicotinamide adenine dinucleotide phosphate - reduced <=> 3 Hydroxyphenylpentanoyl CoA + Nicotinamide adenine dinucleotide phosphate  (cytosol)
   Genes: k141_108_3

51. R hydroxy phenyl acyl CoA thioesterase  Phenyl C50 (RHACOAEP50)
   3 Hydroxyphenylpentanoyl CoA + H2O => 3 Hydroxy 5 phenylpentanoic acic + Coenzyme A + H+  (cytosol)
   Genes: k141_56_41

52. R 3 Hydroxyacid Acyl CoA Synthetase  Phenyl C50 (ACSPHACP50)
   3 Hydroxy 5 phenylpentanoic acic + ATP + Coenzyme A => 3 Hydroxyphenylpentanoyl CoA + AMP + Diphosphate  (cytosol)
   Genes: k141_183_193

53. R  Hydroxyacyl CoANADP oxidoreductase (RHACOARP60)
   3 Oxophenylhexanoyl CoA + H+ + Nicotinamide adenine dinucleotide phosphate - reduced <=> 3 Hydroxyphenylhexanoyl CoA + Nicotinamide adenine dinucleotide phosphate  (cytosol)
   Genes: k141_108_3

54. R hydroxy phenyl acyl CoA thioesterase  Phenyl C60 (RHACOAEP60)
   3 Hydroxyphenylhexanoyl CoA + H2O => 3 Hydroxy 6 phenylhexanoic acid + Coenzyme A + H+  (cytosol)
   Genes: k141_56_41

55. R 3 Hydroxyacid Acyl CoA Synthetase  Phenyl C60 (ACSPHACP60)
   3 Hydroxy 6 phenylhexanoic acid + ATP + Coenzyme A => 3 Hydroxyphenylhexanoyl CoA + AMP + Diphosphate  (cytosol)
   Genes: k141_183_193

56. R  Hydroxyacyl CoANADP oxidoreductase (RHACOARP70)
   3 Oxophenylheptanoyl CoA + H+ + Nicotinamide adenine dinucleotide phosphate - reduced <=> 3 Hydroxyphenylheptanoyl CoA + Nicotinamide adenine dinucleotide phosphate  (cytosol)
   Genes: k141_108_3

57. R hydroxy phenyl acyl CoA thioesterase  Phenyl C70 (RHACOAEP70)
   3 Hydroxyphenylheptanoyl CoA + H2O => 3 Hydroxy 7 phenylheptanoic acid + Coenzyme A + H+  (cytosol)
   Genes: k141_56_41

58. R 3 Hydroxyacid Acyl CoA Synthetase  Phenyl C70 (ACSPHACP70)
   3 Hydroxy 7 phenylheptanoic acid + ATP + Coenzyme A => 3 Hydroxyphenylheptanoyl CoA + AMP + Diphosphate  (cytosol)
   Genes: k141_183_193

59. R  Hydroxyacyl CoANADP oxidoreductase (RHACOARP80)
   3 Oxophenyloctanoyl CoA + H+ + Nicotinamide adenine dinucleotide phosphate - reduced <=> 3 Hydroxyphenyloctanoyl CoA + Nicotinamide adenine dinucleotide phosphate  (cytosol)
   Genes: k141_108_3

60. R hydroxy phenyl acyl CoA thioesterase  Phenyl C80 (RHACOAEP80)
   3 Hydroxyphenyloctanoyl CoA + H2O => 3 Hydroxy 8 phenyloctanoic acid + Coenzyme A + H+  (cytosol)
   Genes: k141_56_41

61. R 3 Hydroxyacid Acyl CoA Synthetase  Phenyl C80 (ACSPHACP80)
   3 Hydroxy 8 phenyloctanoic acid + ATP + Coenzyme A => 3 Hydroxyphenyloctanoyl CoA + AMP + Diphosphate  (cytosol)
   Genes: k141_183_193

62. R  Hydroxyacyl CoANADP oxidoreductase (RHACOARP90)
   3 Oxophenylnonanoyl CoA + H+ + Nicotinamide adenine dinucleotide phosphate - reduced <=> 3 Hydroxyphenylnonanoyl CoA + Nicotinamide adenine dinucleotide phosphate  (cytosol)
   Genes: k141_108_3

63. R hydroxy phenyl acyl CoA thioesterase  Phenyl C90 (RHACOAEP90)
   3 Hydroxyphenylnonanoyl CoA + H2O => 3 Hydroxy 9 phenylnonanoic acid + Coenzyme A + H+  (cytosol)
   Genes: k141_56_41

64. R 3 Hydroxyacid Acyl CoA Synthetase  Phenyl C90 (ACSPHACP90)
   3 Hydroxy 9 phenylnonanoic acid + ATP + Coenzyme A => 3 Hydroxyphenylnonanoyl CoA + AMP + Diphosphate  (cytosol)
   Genes: k141_183_193

65. R  Hydroxyacyl CoANADP oxidoreductase (RHACOART60)
   3 Oxo 6 acetylthiohexanoyl CoA + H+ + Nicotinamide adenine dinucleotide phosphate - reduced <=> 3 Hydroxy 6 acetylthiohexanoyl CoA + Nicotinamide adenine dinucleotide phosphate  (cytosol)
   Genes: k141_108_3

66. R hydroxy acetylthio acyl CoA thioesterase  Acetylthio C60 (RHACOAET60)
   3 Hydroxy 6 acetylthiohexanoyl CoA + H2O => 3 Hydroxy 6acetylthiohexanoic acid + Coenzyme A + H+  (cytosol)
   Genes: k141_56_41

67. R 3 Hydroxyacid Acyl CoA Synthetase  Acetylthio C60 (ACSPHACT60)
   3 Hydroxy 6acetylthiohexanoic acid + ATP + Coenzyme A => 3 Hydroxy 6 acetylthiohexanoyl CoA + AMP + Diphosphate  (cytosol)
   Genes: k141_183_193

68. R 3 Hydroxyacid Acyl CoA Synthetase  C160 (ACSPHAC160)
   3 Hydroxyhexadecanoic acid + ATP + Coenzyme A => 3 Hydroxyhexadecanoyl CoA + AMP + Diphosphate  (cytosol)
   Genes: k141_183_193

69. R hydroxy acyl CoA thioesterase  C160 (RHACOAE160)
   3 Hydroxyhexadecanoyl CoA + H2O => 3 Hydroxyhexadecanoic acid + Coenzyme A + H+  (cytosol)
   Genes: k141_56_41

70. R 3 Hydroxyacid Acyl CoA Synthetase  C50 (ACSPHAC50)
   3 Hydroxypentanoic acid + ATP + Coenzyme A => 3 Hydroxpypentoyl CoA + AMP + Diphosphate  (cytosol)
   Genes: k141_183_193

71. R hydroxy acyl CoA thioesterase  C50 (RHACOAE50)
   3 Hydroxpypentoyl CoA + H2O => 3 Hydroxypentanoic acid + Coenzyme A + H+  (cytosol)
   Genes: k141_56_41

72. R 3 Hydroxyacid Acyl CoA Synthetase  Acetylthio C40 (ACSPHACT40)
   3 Hydroxy 4 acetylthiobutanoic acid + ATP + Coenzyme A => 3 Hydroxy 4 acetylthiobutanyl CoA + AMP + Diphosphate  (cytosol)
   Genes: k141_183_193

73. R hydroxy acetylthio acyl CoA thioesterase  Acetylthio C40 (RHACOAET40)
   3 Hydroxy 4 acetylthiobutanyl CoA + H2O => 3 Hydroxy 4 acetylthiobutanoic acid + Coenzyme A + H+  (cytosol)
   Genes: k141_56_41

Genes: k141_183_193, k141_56_41, k141_108_3